iPae_1146_medium (maxm4/paSAmcs): Phenazine biosynthesis
Organism: Pseudomonas aeruginosa PAO1
8 reactions and 20 genes.

1. phenazine-1-carboxylic acid synthesis, step 1 (ADICs), EC 2.6.1.86
   L-Glutamine + Chorismate ⇌ L-Glutamate + 2-amino-2-deoxyisochorismic acid  (cytoplasm)
   Genes: phzE1 [PA4214] or phzE2 [PA1903]

2. phenazine-1-carboxylic acid synthesis, step 2 (DHHAs)
   H2O + 2-amino-2-deoxyisochorismic acid ⇌ H+ + Pyruvate + trans-2,3-dihydro-3-hydroxyanthranilic acid  (cytoplasm)
   Genes: phzD1 [PA4213] or phzD2 [PA1902]

3. phenazine-1-carboxylic acid synthesis, step 3 (PCAs)
   2 trans-2,3-dihydro-3-hydroxyanthranilic acid ⇌ 4 H+ + 2 H2O + CO2 + phenazine-1-carboxylic acid  (cytoplasm)
   Genes: (phzA2 [PA1899] and phzB2 [PA1900] and phzC2 [PA1901] and phzF2 [PA1904] and phzG2 [PA1905]) or (phzA1 [PA4210] and phzB1 [PA4211] and phzC1 [PA4212] and phzF1 [PA4215] and phzG1 [PA4216])

4. pyocyanin synthesis (1HPHEs)
   NADH + H+ + O2 + phenazine-1-carboxylic acid ⇌ NAD + H2O + CO2 + 1-hydroxyphenazine  (cytoplasm)
   Genes: phzS [PA4217]

5. phenazine-1-carboxamide synthetase (PHE1Cs)
   H2O + ATP + L-Glutamine + phenazine-1-carboxylic acid ⇌ 2 H+ + L-Glutamate + PPi + AMP + phenazine-1-carboxamide  (cytoplasm)
   Genes: phzH [PA0051]

6. probable phenazine-specific methyltransferase (5MPCAs)
   S-Adenosyl-L-methionine + phenazine-1-carboxylic acid ⇌ S-Adenosyl-homocysteine + 5-methylphenazine-1-carboxylic acid betaine  (cytoplasm)
   Genes: phzM [PA4209]

7. pyocyanin synthesis (PYOs)
   NADH + H+ + O2 + 5-methylphenazine-1-carboxylic acid betaine ⇌ NAD + H2O + CO2 + pyocyanin  (cytoplasm)
   Genes: phzS [PA4217]

8. alanine transaminase (ALATA_L2)
   L-Alanine + Pyridoxal phosphate ⇌ Pyruvate + Pyridoxamine phosphate  (cytoplasm)
   Genes: glyA1 [PA5415] or glyA2 [PA2444] or glyA3 [PA4602]

Genes: phzS, phzA2, phzB2, phzC2, phzF2, phzG2, phzA1, phzB1, phzC1, phzF1, phzG1, phzD1, phzD2, phzE1, phzE2, glyA1, glyA2, glyA3, phzH, phzM